Phospholipid Biosynthesis CL(15:1(9Z)/15:1(9Z)/18:0/20:1(13Z)) (PW761496)

Organism: Escherichia coli
Category: Metabolic

Summary:
Phospholipids are membrane components in E. coli. The major phospholipids of E. coli are phosphatidylethanolamine, phosphatidylglycerol and cardiolipin. All phospholipids contain sn-glycerol-3-phosphate esterified with fatty acids at the sn-1 and sn-2 positions. The reaction starts from a glycerone phosphate (dihydroxyacetone phosphate) produced in glycolysis. The glycerone phosphate is transformed to a sn-glycerol 3-phosphate (glycerol 3 phosphate) by NADPH driven glycerol-3-phosphate dehydrogenase. Sn-glycerol 3-phosphate is transformed to a 1-acyl-sn-glycerol 3-phosphate(1-oleyl-2-lyso-phosphatidate , 1-palmitoylglycerol 3-phosphate , 1-stearoyl-sn-glycerol 3-phosphate). This can be achieve by a sn-glycerol-3-phosphate 1-0-acyltransferase that interacts either with a long-chain acyl-CoA or with an acyl-[acp]. The 1-acyl-sn-glycerol 3-phosphate is transformed into a 1,2-diacyl-sn-glycerol 3-phosphate through a 1-acylglycerol-3-phosphate O-acyltransferase. This compound is then converted into a CPD-diacylglycerol through a CTP (phosphatidate cytididyltransferase. CPD-diacylglycerol can be transformed either to a L-1-phosphatidylserine or a L-1-phosphatidylglycerol-phosphate through a phosphatidylserine synthase or a phosphatidylglycerophosphate synthase respectively. The L-1-phosphatidylserine transforms into L-1-phosphatidylethanolamine through a phosphatidylserine decarboxylase, o the other hand L-1-phosphatidylglycerol-phosphate gets transformed into a L-1-phosphatidyl-glycerol through a phosphatidylglycerophosphatase. These 2 products combines produce a cardiolipin and a ethanolamine. The L-1 phosphatidyl-glycerol can also interact with cardiolipin synthase resulting in a glycerol and a cardiolipin.

References:
PMID 26443744